One subsystem of Cecum.out.p_ctg.gfa.seq.fa.len.circular.fa.085 (ParkinsonLab/ChickenGIT_modeling), a genome-scale metabolic model of an organism or community that the file does not name: 11 reactions and 2 genes.

1. Adenosine:phosphate alpha-D-ribosyltransferase, EC 2.4.2.1
   Phosphate + Adenosine ⇌ Ribose 1-phosphate + Adenine  (cytosol)
   Genes: Cecum_out_p_ctg_gfa_seq_fa_len_circular__1308164_1308856

2. Deoxyadenosine:orthophosphate ribosyltransferase, EC 2.4.2.1
   Phosphate + Deoxyadenosine ⇌ Adenine + deoxyribose-1-phosphate  (cytosol)
   Genes: Cecum_out_p_ctg_gfa_seq_fa_len_circular__1308164_1308856

3. Deoxyguanosine:orthophosphate ribosyltransferase, EC 2.4.2.2, 2.4.2.4
   Phosphate + Deoxyguanosine ⇌ deoxyribose-1-phosphate + Guanine  (cytosol)
   Genes: Cecum_out_p_ctg_gfa_seq_fa_len_circular__1308164_1308856 or Cecum_out_p_ctg_gfa_seq_fa_len_circular__179641_180879

4. guanosine:phosphate alpha-D-ribosyltransferase, EC 2.4.2.1
   Phosphate + Guanosine ⇌ Ribose 1-phosphate + Guanine  (cytosol)
   Genes: Cecum_out_p_ctg_gfa_seq_fa_len_circular__1308164_1308856

5. inosine:phosphate alpha-D-ribosyltransferase, EC 2.4.2.1
   Phosphate + Inosine ⇌ Ribose 1-phosphate + HYXN  (cytosol)
   Genes: Cecum_out_p_ctg_gfa_seq_fa_len_circular__1308164_1308856

6. Deoxyinosine:orthophosphate ribosyltransferase, EC 2.4.2.2, 2.4.2.4
   Phosphate + Deoxyinosine ⇌ deoxyribose-1-phosphate + HYXN  (cytosol)
   Genes: Cecum_out_p_ctg_gfa_seq_fa_len_circular__1308164_1308856 or Cecum_out_p_ctg_gfa_seq_fa_len_circular__179641_180879

7. deoxyuridine:orthophosphate 2-deoxy-D-ribosyltransferase, EC 2.4.2.2, 2.4.2.4
   Phosphate + Deoxyuridine ⇌ Uracil + deoxyribose-1-phosphate  (cytosol)
   Genes: Cecum_out_p_ctg_gfa_seq_fa_len_circular__1308164_1308856 or Cecum_out_p_ctg_gfa_seq_fa_len_circular__179641_180879

8. purine-nucleoside:phosphate ribosyltransferase, EC 2.4.2.1
   Phosphate + Nebularine ⇌ Ribose 1-phosphate + Purine  (cytosol)
   Genes: Cecum_out_p_ctg_gfa_seq_fa_len_circular__1308164_1308856

9. N-Ribosylnicotinamide:orthophosphate ribosyltransferase, EC 2.4.2.1
   Phosphate + N-Ribosylnicotinamide → H+ + Ribose 1-phosphate + Nicotinamide  (cytosol)
   Genes: Cecum_out_p_ctg_gfa_seq_fa_len_circular__1308164_1308856

10. Nicotinate D-ribonucleoside:orthophosphate ribosyltransferase, EC 2.4.2.1
   Phosphate + Nicotinate D-ribonucleoside → H+ + Ribose 1-phosphate + Niacin  (cytosol)
   Genes: Cecum_out_p_ctg_gfa_seq_fa_len_circular__1308164_1308856

11. Xanthosine:orthophosphate ribosyltransferase, EC 2.4.2.1
   Phosphate + Xanthosine → Ribose 1-phosphate + XAN  (cytosol)
   Genes: Cecum_out_p_ctg_gfa_seq_fa_len_circular__1308164_1308856

Subsystem: salinosporamide A biosynthesis